1261069.4 (emmamglass/Gardnerella_Pangenome): Reactions with no subsystem
Organism: Gardnerella vaginalis JCP8481A
108 reactions and 54 genes.
Identifiers like cth:Cthe_0605 are KEGG genes, often of other species, which seem to stand in for this genome's matching genes.

1. N-Acetylmuramoyl-Ala amidohydrolase, EC 3.5.1.28
   N-Acetylmuramoyl-Ala + H2O ⇌ N-Acetyl-D-muramoate + L-Alanine  (cytosol)
   Genes: cth:Cthe_0605 or lagl:BEN83_03485 or aur:HMPREF9243_1865

2. Protein synthesis (B. subtilis)
   0.4928 L-Glutamate + 0.7723 Glycine + 0.5051 L-Alanine + 0.6114 L-Lysine + 0.2801 L-Aspartate + 0.3653 L-Arginine + 0.4928 L-Glutamine + 0.4091 L-Serine + 0.2145 L-Methionine + 0.1028 L-Tryptophan + 0.3329 L-Phenylalanine + 0.2097 L-Tyrosine + 0.1073 L-Cysteine + 0.6555 L-Leucine + 0.1546 L-Histidine + 0.3041 L-Proline + 0.2801 L-Asparagine + 0.5807 L-Valine + 0.3526 L-Threonine + 0.5107 L-Isoleucine ⇌ Protein  (cytosol)

3. rxn05787
   Protein ⇌ L-Glutamyl-tRNA-Glu  (cytosol)

4. protein synthesis reaction
   4.2 ATP + 0.05 L-Lysyl-tRNA + 0.13 L-Alanyl-tRNA + 0.07 L-Leucyl-tRNA + 0.03 L-Arginyl-tRNA + 0.04 Gln-tRNA(Gln) + 0.2 Glycyl-tRNA(Gly) + 0.02 L-Methionyl-tRNA + 0.04 L-Seryl-tRNA(Ser) + 0.08 L-Valyl-tRNA(Val) + 0.04 L-Prolyl-tRNA(Pro) + 0.02 L-Tyrosyl-tRNA(Tyr) + 0.04 L-Aspartyl-tRNA(Asp) + 0.04 L-Glutamyl-tRNA-Glu + 0.01 L-Histidyl-tRNA(His) + 0.05 L-Threonyl-tRNA(Thr) + 0.02 L-Cysteinyl-tRNA(Cys) + 0.05 L-Isoleucyl-tRNA(Ile) + 0.04 Asn-tRNA(Asn) + 0.02 L-Phenylalanyl-tRNA(Phe) + 0.01 L-Tryptophanyl-tRNA(Trp) ⇌ 0.04 tRNA(Asn) + 0.04 tRNA(Gln) + 4.2 ADP + 4.2 Phosphate + 0.0988 Protein + 0.02 tRNA(Tyr) + 0.13 tRNA(Ala) + 0.03 tRNA(Arg) + 0.04 tRNA(Asp) + 0.02 tRNA(Cys) + 0.04 tRNA-Glu + 0.2 tRNA(Gly) + 0.01 tRNA(His) + 0.05 tRNA(Ile) + 0.07 tRNA(Leu) + 0.05 tRNA(Lys) + 0.02 tRNA(Met) + 0.02 tRNA(Phe) + 0.04 tRNA(Pro) + 0.04 tRNA(Ser) + 0.05 tRNA(Thr) + 0.01 tRNA(Trp) + 0.08 tRNA(Val)  (cytosol)

5. L Glutamate Trna Glu Ligase Amp Forming
   33 ATP + 26 L-Glutamate + 12 tRNA-Glu ⇌ 22 PPi + 43 AMP + 39 H+ + 6 L-Glutamyl-tRNA-Glu  (cytosol)

6. Glutamyl-tRNA synthetase, mitochondrial
   ATP + L-Glutamate ⇌ PPi + AMP + L-Glutamyl-tRNA-Glu  (cytosol)

7. Protein biosynthesis
   0.5 L-Alanine + 0.25 L-Arginine + 0.5 L-Asparagine + 0.5 L-Aspartate + 0.05 L-Cysteine + 0.25 L-Glutamine + 0.5 L-Glutamate + 0.5 Glycine + 0.05 L-Histidine + 0.5 L-Isoleucine + 0.5 L-Leucine + 0.5 L-Lysine + 0.25 L-Methionine + 0.5 L-Phenylalanine + 0.25 L-Proline + 0.5 L-Serine + 0.5 L-Threonine + 0.05 L-Tryptophan + 0.25 L-Tyrosine + 0.5 L-Valine + H2O + 20 ATP → Protein biosynthesis + 20 ADP + 20 Phosphate  (cytosol)

8. Biomass Reaction
   0.4 Protein biosynthesis + 0.15 RNA transcription + 0.05 DNA replication + 0.05 Lipid + 0.2 Cofactor Pool + 20 H2O + 20 ATP → Biomass + 20 ADP + 20 Phosphate  (cytosol)

9. 3'(2'),5'-BISPHOSPHATE-NUCLEOTIDASE-RXN, EC 3.1.3.7
   Adenosine 3-5-bisphosphate + H2O → Phosphate + AMP  (cytosol)
   Genes: kst:KSMBR1_2007 or gva:HMPREF0424_0442 or dal:Dalk_2742

10. tRNA uridine 5-carboxymethylaminomethyl modification
   Glycine + 5-Formyltetrahydrofolate + AH2 + tRNA containing s2U ⇌ Tetrahydrofolate + A + tRNA containing cnm5s2U + H2O  (cytosol)
   Genes: axe:P40_21685 or drm:Dred_3324

11. Bifunctional Dihydrofolate Reductase-Thymidylate Synthase 1 / Dhfr-Ts (Thy-1), EC 1.5.1.3
   NAD + Tetrahydrofolate → Folate + NADH + 3 H+  (cytosol)

12. Cofactor Pool
   0.005 Folate + 0.005 Na+ + 0.005 Ca2+ + 0.005 Fe2+ + 0.005 K+ + 0.005 BIOT + 0.005 PAN + 0.005 Pyridoxol + 0.005 Nicotinamide + 0.005 ABEE + 0.005 Riboflavin + 0.005 Thiamin + 0.005 Co2+ + 0.005 Mn2+ + 0.005 Mg + 0.005 Cl- + 0.005 Acetyl-CoA + 0.0005 CoA + 0.0005 FAD + 0.005 NAD + 0.005 NADH + 0.005 NADP + 0.005 NADPH + 0.005 ATP + 0.005 ADP + 0.5 Phosphate + 0.005 PPi + 0.005 GTP + 0.005 GDP → Cofactor Pool  (cytosol)

13. tRNA-guanine:queuine tRNA-ribosyltransferase, EC 2.4.2.29
   Base Q + tRNA guanine ⇌ tRNA queuine + Guanine  (cytosol)
   Genes: gva:HMPREF0424_1343

14. Cyanoglycoside glucohydrolase, EC 3.2.1.21
   Cyanoglycoside + H2O ⇌ Cyanohydrin + D-Glucose  (cytosol)
   Genes: now:GBF35_11770

15. Monocarboxylic acid amide amidohydrolase, EC 3.5.1.4
   Monocarboxylic acid amide + H2O ⇌ Carboxylic acid + NH3  (cytosol)
   Genes: lagg:B0E33_10030

16. Pled, EC 2.7.7.65
   2 GTP ⇌ cdiGMP + 2 PPi + 2 H+  (cytosol)
   Genes: bmx:BMS_2753 or mbu:Mbur_1899 or pcay:FRD00_28285 or gba:J421_2715

17. Atp R Mevalonate 5 Phosphotransferase
   2 Mevalonic acid + 9 ATP → 9 5-phosphomevalonate + 9 ADP + 11 H+  (cytosol)
   Genes: gva:HMPREF0424_0312

18. Dolichyl-Diphosphooligosaccharide:Protein-L-Asparagine Oligopolysaccharidotransferase, EC 2.4.1.119, 2.4.99.18
   Protein asparagine + Oligosaccharide-PP-Dol ⇌ Glycoprotein with the oligosaccharide chain attached by N-glycosyl linkage to protein L-asparagine + Dolichyl diphosphate  (cytosol)
   Genes: ndv:NDEV_0103

19. (Deoxyribonucleotide)n:5'-phospho-(deoxyribonucleotide)m ligase (AMP-forming, NMN-forming), EC 6.5.1.2
   DNA 5'-phosphate + NAD ⇌ DNA + AMP + Nicotinamide ribonucleotide  (cytosol)
   Genes: rum:CK1_05510 or gva:HMPREF0424_0781 or rmc:RMONA_03735

20. (Deoxyribonucleotide)n:5'-phospho-(deoxyribonucleotide)m ligase (AMP-forming), EC 6.5.1.1
   DNA 5'-phosphate + ATP ⇌ PPi + AMP + DNA  (cytosol)
   Genes: pek:FFJ24_021275

21. ATP:adenylylsulfate 3'-phosphotransferase, EC 2.7.1.25
   Adenylylselenate + ATP ⇌ 3'-Phosphoadenylylselenate + ADP + H+  (cytosol)
   Genes: gak:X907_0578 or pmob:HG718_01310 or rpe:RPE_1761 or azt:TSH58p_03810 or abq:ABAZ39_06030

22. acyl-ACP:1-acyl-sn-glycerol-3-phosphate 2-O-acyltransferase, EC 2.3.1.51
   Acyl-[acyl-carrier protein] + 1-Acyl-sn-glycerol 3-phosphate ⇌ 1,2-diacyl-sn-glycerol 3-phosphate + ACP  (cytosol)
   Genes: gva:HMPREF0424_0688 or air:NCTC12972_01129

23. glycoprotein-phosphatidylinositol phosphatidohydrolase, EC 3.1.4.50
   H2O ⇌ 1,2-diacyl-sn-glycerol 3-phosphate  (cytosol)

24. 1,4-alpha-glucan branching enzyme / starch branching enzyme class II (SBE2-1), EC 2.4.1.18
   2 Amylose ⇌ Starch  (cytosol)
   Genes: gva:HMPREF0424_0597

25. [matodextrin has been excluded, C unbalanced]beta-amylase (BMY1) / 1,4-alpha-D-glucan maltohydrolase, EC 3.2.1.2
   Starch + H2O ⇌ Maltose  (cytosol)
   Genes: gva:HMPREF0424_1294 or gva:HMPREF0424_0609 or hea:HL652_19300

26. Alpha-Amylase, Amy3, Putative / 1,4-Alpha-D-Glucan Glucanohydrolase, Putative, EC 3.2.1.1
   Starch ⇌ Dextrin  (cytosol)
   Genes: gva:HMPREF0424_1294 or gva:HMPREF0424_0609

27. Isomaltase, EC 3.2.1.10
   2 H2O + Dextrin ⇌ 2 ALPHA-D-GLUCOSE  (cytosol)
   Genes: gva:HMPREF0424_1332

28. R06199, EC 3.2.1.10, 3.2.1.3
   H2O + Dextrin ⇌ ALPHA-D-GLUCOSE  (cytosol)
   Genes: gva:HMPREF0424_1332

29. ADP Glucose Pyrophosphorylase, EC 2.7.7.27
   50 ATP + 50 Glucose-1-phosphate ⇌ 50 ADP + 50 PPi + Starch  (cytosol)

30. R05617_c
   14 Farnesylfarnesylgeraniol + 37 1-4-Dihydroxy-2-naphthoate ⇌ 47 2dmmq7 + 27 CO2 + 14 PPi + 135 H+  (cytosol)
   Genes: gva:HMPREF0424_0615

31. O3-Acetyl-L-serine acetate-lyase (adding hydrogen sulfide), EC 2.5.1.47, 2.5.1.49
   H2S2O3 + O-Acetyl-L-serine + trdrd ⇌ Sulfite + Acetate + H+ + L-Cysteine + trdox  (cytosol)
   Genes: pfla:Pflav_073950 or gva:HMPREF0424_0640 or gvg:HMPREF0421_21031

32. RXN-1408
   Acetate + indol → 2 H+ + Indoleacetate  (cytosol)

33. biotin-synthase--ala-L-producing
   Dethiobiotin + 2 S-Adenosyl-L-methionine + L-Cysteine → L-Alanine + 2 L-Methionine + BIOT + 2 Deoxyadenosine  (cytosol)

34. rxn47121_c
   UTP + Deoxyadenosine ⇌ UDP + H+ + dAMP  (cytosol)

35. biotin synthase (ala-L producing)
   L-Cysteine + Dethiobiotin → L-Alanine + 2 H+ + BIOT  (cytosol)

36. Atp:L-Selenomethione S-Adenosyltransferase, EC 2.5.1.6
   H2O + ATP + Selenomethionine ⇌ Se-Adenosylselenomethionine + Phosphate + PPi + H+  (cytosol)
   Genes: gva:HMPREF0424_0913

37. CTP,CTP,ATP:tRNA cytidylyl,cytidylyl,adenylyltransferase, EC 2.7.7.72
   tRNA precursor + ATP + 2 CTP ⇌ tRNA with a 3' CCA end + 3 PPi  (cytosol)
   Genes: chu:CHU_2535

38. ATP:tRNA adenylyltransferase, EC 2.7.7.72
   tRNA with a 3' CC + ATP ⇌ PPi + H+ + tRNA with a 3' CCA end  (cytosol)
   Genes: chu:CHU_2535

39. CTP:tRNA cytidylyltransferase, EC 2.7.7.72
   CTP + tRNA precursor ⇌ tRNA with a 3' cytidine + PPi  (cytosol)
   Genes: chu:CHU_2535

40. CTP:tRNA cytidylyltransferase, EC 2.7.7.72
   CTP + tRNA with a 3' cytidine ⇌ tRNA with a 3' CC + PPi + H+  (cytosol)
   Genes: chu:CHU_2535

41. L-lysine:[tRNA(Ile2)]-cytidine34 ligase (AMP-forming), EC 6.3.4.19
   [tRNA(Ile2)]-cytidine34 + ATP + L-Lysine ⇌ [tRNA(Ile2)]-lysidine34 + H2O + PPi + AMP  (cytosol)
   Genes: gva:HMPREF0424_1134

42. Fructokinase, EC 2.7.1.1, 2.7.1.4
   ATP + D-Fructose ⇌ ADP + H+ + D-fructose-6-phosphate  (cytosol)
   Genes: gva:HMPREF0424_0462

43. biotin carboxylase, EC 6.3.4.14
   ATP + H2CO3 + Holo-[carboxylase] ⇌ Carboxybiotin-carboxyl-carrier protein + ADP + Phosphate + H+  (cytosol)
   Genes: gva:HMPREF0424_1199

44. L-serine:tRNASec ligase (AMP-forming), EC 6.1.1.11
   tRNA(Sec) + ATP + L-Serine ⇌ L-Seryl-tRNA(Sec) + 2 ADP + PPi + AMP  (cytosol)
   Genes: gvg:HMPREF0421_20415

45. Os03g0599800 protein, EC 5.4.99.30
   UDP-L-arabinofuranose ⇌ UDP-L-arabinose  (cytosol)
   Genes: lacy:A4V08_23345

46. ATP:N-acetyl-D-glucosamine 1-phosphotransferase, EC 2.7.1.162
   ATP + N-Acetyl-beta-D-glucosamine ⇌ 2-acetamido-2-deoxy-1-O-phosphonato-alpha-D-glucopyranose + ADP + H+  (cytosol)
   Genes: mro:MROS_1678

47. Glucose 6-Phosphate Dehydrogenase (G6P-A), EC 1.1.1.49
   NADP + 6-O-phosphonato-alpha-D-glucopyranose ⇌ NADPH + H+ + 6-phospho-D-glucono-1-5-lactone  (cytosol)
   Genes: gva:HMPREF0424_0185

48. dTDPglucose 4-epimerase, EC 5.1.3.2
   dTDPglucose ⇌ dTDP-galactose  (cytosol)
   Genes: gva:HMPREF0424_1119

49. (S)-2-Aceto-2-hydroxybutanoate pyruvate-lyase (carboxylating), EC 2.2.1.6
   2-Oxobutyrate + 2-Hydroxyethyl-ThPP ⇌ 2-Aceto-2-hydroxybutanoate + TPP  (cytosol)
   Genes: gva:HMPREF0424_1043

50. (S)-2-Acetolactate pyruvate-lyase (carboxylating), EC 2.2.1.6
   2-Hydroxyethyl-ThPP + Pyruvate ⇌ (2S)-2-hydroxy-2-methyl-3-oxobutanoate + TPP  (cytosol)
   Genes: gva:HMPREF0424_1043

51. 2-Acetolactate pyruvate-lyase (carboxylating), EC 2.2.1.6
   Pyruvate + 2-Hydroxyethyl-ThPP ⇌ TPP + ALCTT  (cytosol)
   Genes: gva:HMPREF0424_1043

52. stearoyl-CoA desaturase (n-C18:0CoA -> n-C18:1CoA)
   strcoa + NADPH + O2 + 2 H+ ⇌ Octadecenoyl-CoA + 2 H2O + NADP  (cytosol)

53. Fatty acid oxidation (double bond on odd num. carbon), peroxisomal
   8 H2O + 8 NAD + 7 O2 + 8 CoA + Octadecenoyl-CoA ⇌ 8 NADH + 9 Acetyl-CoA + 7 H2O2 + 9 H+  (cytosol)

54. Fatty acid oxidation (tetradecanoate:ubiquinone)
   Myristic acid + 6 Ubiquinone-8 + 6 H2O + ATP + 6 NAD + 7 CoA ⇌ 6 Ubiquinol-8 + 6 NADH + PPi + AMP + 7 Acetyl-CoA + 7 H+  (cytosol)

55. B-Ketoacyl Synthetase (Octadecanoate)
   16 NADPH + Acetyl-CoA + 23 H+ + 8 Malonyl-CoA → 7 H2O + 16 NADP + 9 CoA + 8 CO2 + ocdca  (cytosol)

56. Phospholipase A1 (phosphatidylglycerol, n-C18:0) (periplasm), EC 3.1.1.32
   Phosphatidylglycerol dioctadecanoyl + H2O ⇌ ocdca + 2-Acyl-sn-glycero-3-phosphoglycerol octadecanoyl + H+  (cytosol)

57. Lysophospholipase L2 (2-acylglycerophosphoglycerol, n-C18:0), EC 3.1.1.5
   H2O + 2-Acyl-sn-glycero-3-phosphoglycerol octadecanoyl ⇌ H+ + ocdca + Glycerophosphoglycerol  (cytosol)

58. Episterol Ester Hydrolase, Yeast-Specific (Extracellular)
   0.01 episterol ester, yeast-specific + H2O ⇌ 0.01 Episterol + 0.655 hexadecenoate + 0.01 hexacosanoate + 0.27 octadecenoate + H+ + 0.02 Palmitate + 0.03 ocdca + 0.015 Myristic acid  (cytosol)

59. (18:1) Desaturase, EC 1.14.99.-
   NADH + O2 + H+ + ocdca ⇌ 2 H2O + NAD + octadecenoate  (cytosol)

60. fatty-acid--CoA ligase (octadecenoate)
   ATP + CoA + octadecenoate ⇌ PPi + AMP + Octadecenoyl-CoA  (cytosol)

61. fatty acid synthase (n-C24:0), lumped reaction
   6 NADPH + 9 H+ + 3 Malonyl-CoA + ocdca → 3 H2O + 6 NADP + 3 CoA + 3 CO2 + tetracosanoate  (cytosol)

62. fatty acid synthase (n-C26:0)
   tetracosanoate + 2 NADPH + 3 H+ + Malonyl-CoA → hexacosanoate + H2O + 2 NADP + CoA + CO2  (cytosol)

63. Fatty acid oxidation (octadecanoate:ubiquinone)
   8 H2O + ATP + 8 NAD + 9 CoA + ocdca + 8 Ubiquinone-8 ⇌ 8 NADH + PPi + AMP + 9 Acetyl-CoA + 9 H+ + 8 Ubiquinol-8  (cytosol)

64. b-ketoacyl synthetase (n-C14:0)
   12 NADPH + Acetyl-CoA + 17 H+ + 6 Malonyl-CoA → 5 H2O + 12 NADP + 7 CoA + 6 CO2 + Myristic acid  (cytosol)

65. Phospholipase A2 (phosphatidate, n-C14:0) (periplasm), EC 3.1.1.4
   1,2-ditetradecanoyl-sn-glycerol 3-phosphate + H2O ⇌ 1-tetradecanoyl-sn-glycerol 3-phosphate + 2 H+ + Myristic acid  (cytosol)

66. Lysophospholipase L1 (2-acylglycerophosphotidate, n-C14:0) (periplasm), EC 3.1.1.5
   H2O + 1-tetradecanoyl-sn-glycerol 3-phosphate ⇌ H+ + Glycerol-3-phosphate + Myristic acid  (cytosol)

67. Phosphatidylglycerol synthase (n-C16:0), EC 2.7.8.5
   Glycerol-3-phosphate + CDP-1,2-dihexadecanoylglycerol ⇌ Phosphatidylglycerophosphate dihexadecanoyl + CMP  (cytosol)

68. Lipid composition
   0.005 Phosphatidylglycerophosphate ditetradecanoyl + 0.005 Phosphatidylglycerophosphate dihexadecanoyl + 0.005 Phosphatidylglycerol dioctadecanoyl + 0.005 Diglucosyl-1,2 dipalmitoylglycerol + 0.005 Diglucosyl-1,2 dimyristoylglycerol + 0.005 Monoglucosyl-1,2 dipalmitoylglycerol + 0.005 Monoglucosyl-1,2 dimyristoylglycerol → Lipid  (cytosol)

69. Phosphatidylglycerol synthase (n-C14:0), EC 2.7.8.5
   Glycerol-3-phosphate + CDP-1,2-ditetradecanoylglycerol ⇌ CMP + Phosphatidylglycerophosphate ditetradecanoyl  (cytosol)

70. fatty acid synthase (n-C16:0)
   2 NADPH + 3 H+ + Malonyl-CoA + Myristic acid → H2O + 2 NADP + CoA + CO2 + Palmitate  (cytosol)

71. fatty acid synthase (n-C16:1)
   3 NADPH + O2 + 4 H+ + Malonyl-CoA + Myristic acid ⇌ 3 H2O + 3 NADP + CoA + CO2 + hexadecenoate  (cytosol)

72. Fatty acid oxidation (octadecanoate)
   8 NADH + PPi + AMP + 9 Acetyl-CoA + 9 H+ + 8 FADH2 → 8 H2O + ATP + 8 NAD + 9 CoA + 8 FAD + ocdca  (cytosol)

73. RNA transcription
   0.5 CTP + 0.5 UTP + 2 ATP + 0.5 GTP + H2O → RNA transcription + 2 ADP + 2 Phosphate + PPi  (cytosol)

74. 4-amino-2-methyl-5-phosphomethylpyrimidine synthetase
   H2O + AIR → 2 Formate + 4 H+ + 4-Amino-5-phosphomethyl-2-methylpyrimidine  (cytosol)

75. CDP diacylglycerol inositon 3-phosphatidyltransferase
   CDP-1,2-dihexadecanoylglycerol + L-Inositol ⇌ 1-Phosphatidyl-myo-inositol + CMP + H+  (cytosol)

76. phospholipase C
   H2O + 1-Phosphatidyl-myo-inositol ⇌ 1,2-Diacyl-sn-glycerol dihexadecanoyl + H+ + Inositol 1-phosphate  (cytosol)

77. palmitoyl-UDP-glucosyltransferase (monoglucosyl)
   UDP-glucose + 1,2-Diacyl-sn-glycerol dihexadecanoyl ⇌ UDP + Monoglucosyl-1,2 dipalmitoylglycerol  (cytosol)

78. palmitoyl-UDP-glucosyltransferase (diglucosyl)
   Monoglucosyl-1,2 dipalmitoylglycerol + UDP-glucose ⇌ Diglucosyl-1,2 dipalmitoylglycerol + UDP  (cytosol)

79. rxn12071
   Cadaverine ⇌ Lupanine  (cytosol)

80. diacylglycerol kinase (n-C14:0), EC 2.7.1.107
   1,2-Diacyl-sn-glycerol ditetradecanoyl + ATP ⇌ ADP + 1,2-ditetradecanoyl-sn-glycerol 3-phosphate  (cytosol)

81. CDP-diacylglycerol synthetase (n-C14:0), EC 2.7.7.41
   CTP + 1,2-ditetradecanoyl-sn-glycerol 3-phosphate ⇌ CDP-1,2-ditetradecanoylglycerol + PPi + H+  (cytosol)

82. Glycerophosphodiester phosphodiesterase GDE1
   H2O → Glycerol-3-phosphate + Choline  (cytosol)

83. choline oxidase, EC 1.1.3.17
   Choline + H2O + 2 O2 → BET + 2 H2O2 + H+  (cytosol)

84. Glycine/Sarcosine/Dimethylglycine N-Methyltransferase, EC 2.1.1.162
   3 S-Adenosyl-L-methionine + Glycine ⇌ 3 S-Adenosyl-homocysteine + 3 H+ + BET  (cytosol)

85. S-adenosyl-L-methionine:rRNA (guanine-N2-)-methyltransferase, EC 2.1.1.171, 2.1.1.172, 2.1.1.173
   S-Adenosyl-L-methionine + rRNA ⇌ rRNA containing N2-methylguanine + S-Adenosyl-homocysteine  (cytosol)
   Genes: dsf:UWK_00711 or lxy:O159_26620 or pdm:ADU72_1581 or gva:HMPREF0424_0321 or gva:HMPREF0424_0582

86. S-Adenosyl-L-methionine:tRNA (guanine-N1-)-methyltransferase
   S-Adenosyl-L-methionine + tRNA guanine ⇌ tRNA containing N1-methylguanine + S-Adenosyl-homocysteine + H+  (cytosol)
   Genes: gva:HMPREF0424_0323

87. Urea Amidohydrolase
   2 H2O + 2 Urea → 2 CO2 + 3 NH3  (cytosol)

88. Hydrogen selenide:NADP+ oxidoreductase, EC 1.8.1.2
   3 H2O + 3 NADPH + Selenide ⇌ 3 NADP + 10 H+ + Selenite  (cytosol)

89. acyl-CoA:malonyl-CoA C-acyltransferase (decarboxylating, oxoacyl-, EC 2.3.1.161
   Dihydromonacolin L → 11 NADPH + S-Adenosyl-L-methionine + Acetyl-CoA + 10 H+ + 8 Malonyl-CoA  (cytosol)

90. rxn04343
   Isobutyryl-CoA + 5 Methylmalonyl-CoA + 7 Malonyl-CoA ⇌ 6,8a-Seco-6,8a-deoxy-5-oxoavermectin ''2b'' aglycone + 13 CoA + 12 CO2  (cytosol)

91. myristoyl-UDP-glucosyltransferase (monoglucosyl)
   UDP-glucose + 1,2-Diacyl-sn-glycerol ditetradecanoyl ⇌ UDP + Monoglucosyl-1,2 dimyristoylglycerol  (cytosol)

92. myristoyl-UDP-glucosyltransferase (diglucosyl)
   Monoglucosyl-1,2 dimyristoylglycerol + UDP-glucose ⇌ Diglucosyl-1,2 dimyristoylglycerol + UDP  (cytosol)

93. Dihydroxy-acid dehydratase, mitochondrial
   3-Methyl-2-oxobutanoate → 2-Oxo-3-hydroxyisovalerate  (cytosol)

94. DNA replication
   dATP + 0.5 dCTP + TTP + 0.5 dGTP + 4 ATP + H2O → DNA replication + 4 ADP + 4 Phosphate + PPi  (cytosol)

95. stearoyl-1-acylglycerol-3-phosphate O-acyltransferase, EC 2.3.1.51
   H+ + strcoa + 1-octadecanoyl-sn-glycerol 3-phosphate ⇌ 1,2-dioctadecanoyl-sn-glycerol 3-phosphate + CoA  (cytosol)

96. cardiolipin hydrolase (periplasm, n-C18:0)
   cardiolipin tetraoctadecanoyl + H2O ⇌ 1,2-dioctadecanoyl-sn-glycerol 3-phosphate + Phosphatidylglycerol dioctadecanoyl  (cytosol)

97. cardiolipin synthase (periplasmic, n-C18:0)
   2 Phosphatidylglycerol dioctadecanoyl ⇌ cardiolipin tetraoctadecanoyl + Glycerol  (cytosol)

98. Phosphatidylserine Synthase, Yeast-Specific
   L-Serine + 0.01 CDP-diacylglycerol ⇌ 0.01 ps_BS + CMP + H+  (cytosol)

99. rxn06477
   Cycloartenol ⇌ Zymosterol  (cytosol)

100. rxn03190, EC 1.1.1.170, 1.1.1.270, 1.14.13.72
   Zymosterol + 2 CO2 → 6 NADPH + 6 O2 + 6 H+  (cytosol)

101. para-aminobenzoate synthetase component II
   L-Glutamine + Chorismate → Pyruvate + L-Glutamate + H+ + ABEE  (cytosol)

102. rxn40941_c, EC 6.3.2.18
   ATP + L-Glutamate + Histamine → ADP + Phosphate + H+  (cytosol)

103. L-Histidinol:NAD+ oxidoreductase, EC 1.1.1.23
   L-Histidinol + H2O + 2 NAD ⇌ L-Histidine + 2 NADH + 3 H+  (cytosol)

104. Imidazoleglycerol-phosphate dehydratase
   episterol ester, yeast-specific ⇌ H2O + imidazole acetol-phosphate  (cytosol)

105. TECA4S
   30 UDP-N-acetyl-D-galactosamine + H2O + 30 UDP-glucose ⇌ tcam + 30 UDP + 30 H+ + 30 UMP  (cytosol)

106. Minor Teichoic Acid Synthesis (N=30)
   30 H2O + 30 UDP-glucose + 30 UDP-N-acetyl-D-galactosamine ⇌ tcam + 30 UDP + 60 H+ + 30 UMP  (cytosol)

107. rxn41598_c, EC 1.18.6.2
   40 H2O + 40 ATP + N2 + 12 Reduced-ferredoxins ⇌ 40 ADP + 40 Phosphate + 2 NH3 + 26 H+ + 3 H2 + 12 Oxidized-ferredoxins  (cytosol)

108. rxn06998, EC 2.3.-.-
   Palmitoyl-CoA → CoA  (cytosol)